One subsystem of Path2Models BMID000000140822, a genome-scale metabolic model of Pantoea ananatis LMG 5342: 8 reactions and 14 genes.
The model assigns no subsystems; reactions are grouped by the KEGG pathway of their KEGG reaction, so a group may be only a fragment of its pathway. Arrows are two-way because the pipeline did not curate directions.

- H(+) + phosphoenolpyruvate ⇌ 3-phosphonatopyruvate in the intracellular. phosphoenolpyruvate 2,3-phosphonomutase (EC 5.4.2.9), encoded by PANA5342_0777 or PANA5342_2583 or MetaCyc_GJWO_797_MONOMER or MetaCyc_GJWO_2625_MONOMER. KEGG R00661.
- H(+) + CO(2) + phosphonoacetaldehyde ⇌ 2 H(+) + 3-phosphonatopyruvate in the intracellular. 3-phosphonopyruvate carboxy-lyase (EC 4.1.1.82), encoded by MetaCyc_GJWO_2626_MONOMER. KEGG R04053.
- H2O + hydrogen phosphonatoacetate(2-) ⇌ H(+) + acetate + phosphate in the intracellular. Phosphonoacetate phosphonohydrolase (EC 3.11.1.2), encoded by PANA5342_0998. KEGG R00318.
- H(+) + CoA + N-acetyl demethylphosphinothricin ⇌ acetyl-CoA(4-) + demethyl-phosphinothricin in the intracellular. acetyl-CoA:demethylphosphinothricin N-acetyltransferase (EC 2.3.1.-), encoded by PANA5342_4043. KEGG R08871.
- H(+) + methylphosphonate + ATP ⇌ alpha-D-ribose 1-methylphosphonate 5-triphosphate + adenine in the intracellular. RXN0-6732.c (EC 2.7.8.37), encoded by PANA5342_1695 or PANA5342_1696 or PANA5342_1697 or PANA5342_1700. KEGG R10185.
- 2 H(+) + diphosphate(3-) + alpha-D-ribose 1-methylphosphonate 5-phosphate ⇌ alpha-D-ribose 1-methylphosphonate 5-triphosphate + H2O in the intracellular. RXN0-6733.c (EC 3.6.1.63), encoded by PANA5342_1701. KEGG R10186.
- alpha-D-ribose 1-methylphosphonate 5-phosphate ⇌ kegg_C20440 + methane in the intracellular. alpha-D-Ribose 1-methylphosphonate 5-phosphate <=> alpha-D-Ribose-1,2-cyclic-phosphate-5-phosphate + Methane (EC 4.7.1.1), encoded by PANA5342_1698. KEGG R10204.
- kegg_C20440 + H2O ⇌ alpha-D-ribose 1,5-bisphosphate in the intracellular. alpha-D-Ribose-1,2-cyclic-phosphate-5-phosphate + H2O <=> D-Ribose 1,5-bisphosphate (EC 3.1.4.55), encoded by PANA5342_1703. KEGG R10205.

Subsystem: Phosphonate and phosphinate metabolism